One subsystem of Gut microbiome atlas model msp_0903, a genome-scale metabolic model of Oscillibacter sp. 57 20 (metagenomic species pangenome msp_0903): 10 reactions.
The model file names no subsystems; reactions are grouped by the subsystem or pathway that their identifiers have in BiGG, VMH, KEGG or MetaCyc, so a group may be only a fragment of its pathway.

1. 2-Acetolactate pyruvate-lyase (carboxylating), EC 2.2.1.6, 4.1.3.18
   2 Pyruvate + H+ => CO2 + ALCTT  (cytosol)

2. 2,3-Dihydroxy-3-methylbutanoate:NADP+ oxidoreductase (isomerizing), EC 1.1.1.86
   NADPH + H+ + ALCTT => NADP + 2,3-Dihydroxy-isovalerate  (cytosol)

3. 2,3-Dihydroxy-3-methylbutanoate hydro-lyase, EC 4.2.1.9
   2,3-Dihydroxy-isovalerate => H2O + 3-Methyl-2-oxobutanoate  (cytosol)

4. ATP:pantothenate 4'-phosphotransferase, EC 2.7.1.33, 2.7.1.34
   ATP + Pantetheine => ADP + Phosphopantetheine  (cytosol)

5. ATP:pantetheine-4'-phosphate adenylyltransferase, EC 2.7.7.3
   ATP + Phosphopantetheine <=> PPi + Dephospho-CoA  (cytosol)

6. ATP:dephospho-CoA 3'-phosphotransferase, EC 2.7.1.24
   ATP + Dephospho-CoA => ADP + CoA  (cytosol)

7. ATP:pantothenate 4'-phosphotransferase, EC 2.7.1.33
   ATP + N-Pantothenoylcysteine <=> ADP + (R)-4'-Phosphopantothenoyl-L-cysteine  (cytosol)

8. N-[(R)-4'-Phosphopantothenoyl]-L-cysteine carboxy-lyase, EC 4.1.1.36
   H+ + (R)-4'-Phosphopantothenoyl-L-cysteine => CO2 + Phosphopantetheine  (cytosol)

9. CoA:apo-[acyl-carrier-protein] pantetheinephosphotransferase, EC 2.7.8.7
   CoA + apo-ACP => Adenosine 3-5-bisphosphate + ACP  (cytosol)

10. ATP:pantothenate 4'-phosphotransferase, EC 2.7.1.33
   ATP + PAN => ADP + 4-phosphopantothenate  (cytosol)

Subsystem: Pantothenate and CoA biosynthesis